Pyruvate metabolism - Bordetella sp. J329
KEGG pathway boj00620
Organism: Bordetella sp. J329 (Prokaryotes > Bacteria > Betaproteobacteria > Bordetella)
Projected from a reference pathway through KEGG orthologs, so not all of it need apply to this organism.
Class: Metabolism > Carbohydrate metabolism

Phosphate acetyltransferase-acetate kinase pathway, acetyl-CoA => acetate (module M00579, complete in this genome):
Step 1: Acetyl-CoA <=> Acetyl phosphate. Acetyl-CoA + Orthophosphate <=> CoA + Acetyl phosphate (R00230, EC 2.3.1.8). Catalysed by phosphate acetyltransferase: CBF45_09775.
Step 2: Acetyl phosphate <=> Acetate. ATP + Acetate <=> ADP + Acetyl phosphate (R00315, EC 2.7.2.1). Catalysed by acetate kinase: CBF45_09770.

CAM (Crassulacean acid metabolism), dark (module M00168, complete in this genome):
Step 1: Phosphoenolpyruvate + CO2 => Oxaloacetate. Orthophosphate + Oxaloacetate <=> H2O + Phosphoenolpyruvate + CO2 (R00345, EC 4.1.1.31). Catalysed by phosphoenolpyruvate carboxylase: CBF45_08130.
Step 2: Oxaloacetate <=> (S)-Malate. (S)-Malate + NAD+ <=> Oxaloacetate + NADH + H+ (R00342, EC 1.1.1.37). Catalysed by malate dehydrogenase: CBF45_10325.

Further reactions:
Pyruvate + Thiamin diphosphate => 2-(alpha-Hydroxyethyl)thiamine diphosphate. Pyruvate + Thiamin diphosphate <=> 2-(alpha-Hydroxyethyl)thiamine diphosphate + CO2 (R00014, EC 1.2.4.1). Catalysed by pyruvate dehydrogenase E1 component: CBF45_08680, CBF45_10940.
2-(alpha-Hydroxyethyl)thiamine diphosphate + Enzyme N6-(lipoyl)lysine <=> [Dihydrolipoyllysine-residue acetyltransferase] S-acetyldihydrolipoyllysine + Thiamin diphosphate (R03270, EC 1.2.4.1). Catalysed by pyruvate dehydrogenase E1 component: CBF45_08680, CBF45_10940.
Enzyme N6-(dihydrolipoyl)lysine <=> Enzyme N6-(lipoyl)lysine. Enzyme N6-(dihydrolipoyl)lysine + NAD+ <=> Enzyme N6-(lipoyl)lysine + NADH + H+ (R07618, EC 1.8.1.4). Catalysed by dihydrolipoyl dehydrogenase: CBF45_08670, CBF45_08735, CBF45_11295.
(S)-Malate <=> Pyruvate + CO2. (S)-Malate + NADP+ <=> Pyruvate + CO2 + NADPH + H+ (R00216, EC 1.1.1.40). Catalysed by malate dehydrogenase (oxaloacetate-decarboxylating)(NADP+): CBF45_05470, CBF45_11310, CBF45_14380.
Pyruvate <=> Phosphoenolpyruvate. ATP + Pyruvate + H2O <=> AMP + Phosphoenolpyruvate + Orthophosphate (R00199, EC 2.7.9.2). Catalysed by pyruvate, water dikinase: CBF45_08510.
Acetyl phosphate => Acetate. Acetyl phosphate + H2O <=> Acetate + Orthophosphate (R00317, EC 3.6.1.7). Catalysed by acylphosphatase: CBF45_16525.
Acetate <=> Acetyl-CoA. ATP + Acetate + CoA <=> ADP + Acetyl-CoA + Orthophosphate (R00229, EC 6.2.1.13). Catalysed by acetate---CoA ligase (ADP-forming): CBF45_03325.
Acetate <=> Acetyl adenylate. ATP + Acetate <=> Diphosphate + Acetyl adenylate (R00316, EC 6.2.1.1). Catalysed by acetyl-CoA synthetase: CBF45_01590, CBF45_13370.
Acetyl adenylate <=> Acetyl-CoA. Acetyl adenylate + CoA <=> AMP + Acetyl-CoA (R00236, EC 6.2.1.1). Catalysed by acetyl-CoA synthetase: CBF45_01590, CBF45_13370.
Acetyl-CoA => Acetoacetyl-CoA. 2 Acetyl-CoA <=> CoA + Acetoacetyl-CoA (R00238, EC 2.3.1.9). Catalysed by acetyl-CoA C-acetyltransferase: CBF45_01905, CBF45_03320, CBF45_09840.
Acetyl-CoA => (S)-Malate. (S)-Malate + CoA <=> Acetyl-CoA + H2O + Glyoxylate (R00472, EC 2.3.3.9). Catalysed by malate synthase: CBF45_13295.
(S)-Malate <=> Pyruvate. (S)-Malate + NAD+ <=> Pyruvate + CO2 + NADH + H+ (R00214, EC 1.1.1.38). Catalysed by malate dehydrogenase (oxaloacetate-decarboxylating): CBF45_07890.
Pyruvate => Acetate. Pyruvate + Ubiquinone + H2O <=> Acetate + Ubiquinol + CO2 (R03145, EC 1.2.5.1). Catalysed by pyruvate dehydrogenase (quinone): CBF45_05380.
Acetate <=> Acetyl-CoA. Succinyl-CoA + Acetate <=> Acetyl-CoA + Succinate (R10343, EC 2.8.3.18). Catalysed by succinyl-CoA:acetate CoA-transferase: CBF45_09430.
Acetyl-CoA => Malonyl-CoA. ATP + Acetyl-CoA + HCO3- <=> ADP + Orthophosphate + Malonyl-CoA (R00742, EC 6.4.1.2). Catalysed by acetyl-CoA carboxylase, biotin carboxylase subunit: CBF45_00735; acetyl-CoA carboxylase carboxyl transferase subunit alpha: CBF45_11790; acetyl-CoA carboxylase carboxyl transferase subunit beta: CBF45_13875; acetyl-CoA carboxylase biotin carboxyl carrier protein: CBF45_00730; acetyl-CoA/propionyl-CoA/long-chain acyl-CoA carboxylase, biotin carboxylase, biotin carboxyl carrier protein: CBF45_04790.
Acetyl-CoA <=> Acetate. Acetyl-CoA + Propanoate <=> Acetate + Propanoyl-CoA (R00928, EC 2.8.3.1). Catalysed by propionate CoA-transferase: CBF45_06575.
Acetyl-CoA => alpha-Isopropylmalate. alpha-Isopropylmalate + CoA <=> Acetyl-CoA + 3-Methyl-2-oxobutanoic acid + H2O (R01213, EC 2.3.3.13). Catalysed by 2-isopropylmalate synthase: CBF45_00325, CBF45_00445.
Pyruvate <=> (R)-Lactate. (R)-Lactate + Quinone <=> Pyruvate + Hydroquinone (R11591, EC 1.1.5.12). Catalysed by D-lactate dehydrogenase (quinone): CBF45_02680.
(R)-Lactate => Pyruvate. (R)-Lactate + 2 Ferricytochrome c <=> Pyruvate + 2 Ferrocytochrome c + 2 H+ (R00197, EC 1.1.2.4). Catalysed by D-lactate dehydrogenase (cytochrome): CBF45_04680.
(R)-Lactate <=> Pyruvate. (R)-Lactate + NAD+ <=> Pyruvate + NADH + H+ (R00704, EC 1.1.1.28). Catalysed by D-lactate dehydrogenase (quinone): CBF45_02680.
(S)-Malate <=> Fumarate. (S)-Malate <=> Fumarate + H2O (R01082, EC 4.2.1.2). Catalysed by fumarate hydratase, class II: CBF45_06015, CBF45_07885.
(S)-Malate <=> Oxaloacetate. (S)-Malate + FAD <=> Oxaloacetate + FADH2 (R01257, EC 1.1.5.4). Catalysed by malate dehydrogenase (quinone): CBF45_05375.
(S)-Lactate => Pyruvate. (S)-Lactate + 2 Ferricytochrome c <=> Pyruvate + 2 Ferrocytochrome c + 2 H+ (R00196, EC 1.1.2.3). Catalysed by L-lactate dehydrogenase (cytochrome): lldD (CBF45_02685), CBF45_10185.
Acetaldehyde <=> Acetyl-CoA. Acetaldehyde + CoA + NAD+ <=> Acetyl-CoA + NADH + H+ (R00228, EC 1.2.1.10). Catalysed by acetaldehyde dehydrogenase: CBF45_02950.
Acetaldehyde <=> Acetate. Acetaldehyde + NADP+ + H2O <=> Acetate + NADPH + H+ (R00711, EC 1.2.1.-). Catalysed by aldehyde dehydrogenase: CBF45_05420.
Ethanol <=> Acetaldehyde. Ethanol + NAD+ <=> Acetaldehyde + NADH + H+ (R00754, EC 1.1.1.1). Catalysed by S-(hydroxymethyl)glutathione dehydrogenase / alcohol dehydrogenase: CBF45_01815; alcohol dehydrogenase, propanol-preferring: CBF45_05425.
(R)-S-Lactoylglutathione => (R)-Lactate. (R)-S-Lactoylglutathione + H2O <=> Glutathione + (R)-Lactate (R01736, EC 3.1.2.6). Catalysed by hydroxyacylglutathione hydrolase: CBF45_15445.
(R)-Lactaldehyde <=> Methylglyoxal. (R)-Lactaldehyde + NAD+ <=> Methylglyoxal + NADH + H+ (R02527, EC 1.1.1.79). Catalysed by glyoxylate/hydroxypyruvate reductase: CBF45_16270.
(R)-S-Lactoylglutathione <=> Methylglyoxal. (R)-S-Lactoylglutathione <=> Glutathione + Methylglyoxal (R02530, EC 4.4.1.5). Catalysed by lactoylglutathione lyase: CBF45_08070.

Modules complete in this genome:
Phosphate acetyltransferase-acetate kinase pathway, acetyl-CoA => acetate (M00579)
CAM (Crassulacean acid metabolism), dark (M00168)
